One subsystem of enterocyte_VMH_v3 (Anna-cell/mimeco), a genome-scale metabolic model of Homo sapiens: 14 reactions and 12 genes.
The model file names no subsystems; reactions are grouped by the subsystem or pathway that their identifiers have in BiGG, VMH, KEGG or MetaCyc, so a group may be only a fragment of its pathway.

1. adenylosuccinate synthase, EC 6.3.4.4
   GTP + L-aspartate(1-) + IMP -> 2 H+ + phosphate + GDP + N6-(1,2-Dicarboxyethyl)-AMP  (cytosol)
   Genes: ADSS2 or ADSS1 or ADSS1

2. phosphoribosylaminoimidazolecarboxamide formyltransferase, EC 2.1.2.3
   5-Amino-1-(5-Phospho-D-ribosyl)imidazole-4-carboxamide + 10-Formyltetrahydrofolate <-> 5-Formamido-1-(5-phospho-D-ribosyl)imidazole-4-carboxamide + 5,6,7,8-Tetrahydrofolate  (cytosol)
   Genes: ATIC

3. IMP cyclohydrolase, EC 2.1.2.3, 3.5.4.10
   H2O + IMP <-> 5-Formamido-1-(5-phospho-D-ribosyl)imidazole-4-carboxamide  (cytosol)
   Genes: ATIC

4. phosphoribosylglycinamide formyltransferase, EC 2.1.2.2
   10-Formyltetrahydrofolate + N1-(5-Phospho-D-ribosyl)glycinamide <-> H+ + 5,6,7,8-Tetrahydrofolate + N2-Formyl-N1-(5-phospho-D-ribosyl)glycinamide  (cytosol)
   Genes: GART or GART

5. phosphoribosylformylglycinamidine synthase, EC 6.3.5.3
   H2O + ATP(4-) + L-glutamine + N2-Formyl-N1-(5-phospho-D-ribosyl)glycinamide -> H+ + L-glutamate(1-) + ADP + phosphate + 2-(Formamido)-N1-(5-phospho-D-ribosyl)acetamidine  (cytosol)
   Genes: PFAS

6. phosphoribosylaminoimidazole synthase, EC 6.3.3.1
   ATP(4-) + 2-(Formamido)-N1-(5-phospho-D-ribosyl)acetamidine -> 2 H+ + ADP + phosphate + 5-amino-1-(5-phospho-D-ribosyl)imidazole  (cytosol)

7. CTP synthase (glutamine), EC 6.3.4.2
   H2O + ATP(4-) + L-glutamine + UTP -> 2 H+ + L-glutamate(1-) + ADP + phosphate + CTP  (cytosol)
   Genes: CTPS2 or CTPS2

8. dihydroorotase, EC 3.5.2.3
   H2O + (S)-dihydroorotate <-> H+ + N-Carbamoyl-L-aspartate  (cytosol)
   Genes: CAD

9. IMP dehydrogenase, EC 1.1.1.205
   H2O + NAD+ + IMP -> H+ + NADH + Xanthosine 5'-phosphate  (cytosol)
   Genes: IMPDH1 or IMPDH2 or IMPDH1

10. GMP synthase, EC 6.3.5.2
   H2O + ATP(4-) + L-glutamine + Xanthosine 5'-phosphate -> 2 H+ + L-glutamate(1-) + AMP + Diphosphate + GMP  (cytosol)
   Genes: GMPS

11. orotidine-5'-phosphate decarboxylase, EC 4.1.1.23
   H+ + Orotidine 5'-phosphate -> CO2 + UMP  (cytosol)
   Genes: UMPS

12. orotate phosphoribosyltransferase, EC 2.4.2.10
   Diphosphate + Orotidine 5'-phosphate <-> 5-Phospho-alpha-D-ribose 1-diphosphate + Orotate  (cytosol)
   Genes: UMPS

13. glutamine phosphoribosyldiphosphate amidotransferase, EC 2.4.2.14
   H2O + 5-Phospho-alpha-D-ribose 1-diphosphate + L-glutamine -> L-glutamate(1-) + Diphosphate + 5-Phospho-beta-D-ribosylamine  (cytosol)
   Genes: PPAT

14. phosphoribosylglycinamide synthase, EC 6.3.4.13
   ATP(4-) + Glycine + 5-Phospho-beta-D-ribosylamine <-> H+ + ADP + phosphate + N1-(5-Phospho-D-ribosyl)glycinamide  (cytosol)
   Genes: GART or GART

Genes: ADSS2, ADSS1, ATIC, CTPS2, CAD, GART, PPAT, GMPS, IMPDH1, IMPDH2, UMPS, PFAS

Subsystem: Purine and Pyrimidine Biosynthesis